Tyrosine metabolism in Lactobacillus sp. UMNPBX4
Subsystem of Lactobacillus sp. UMNPBX4 (Tjmoutinho/Lactobacillus), a genome-scale metabolic model of Lactobacillus sp. UMNPBX4. It holds 4 reactions and 3 genes.
The model file names no subsystems; reactions are grouped by the subsystem or pathway that their identifiers have in BiGG, VMH, KEGG or MetaCyc, so a group may be only a fragment of its pathway.

1. L-tyrosine carboxy-lyase (tyramine-forming) (rxn00529_c), EC 4.1.1.25, 4.1.1.28
   H+ + L-Tyrosine -> CO2 + Tyramine  (cytosol)
   Genes: 2042043_._3_._peg_._1103

2. 3,4-Dihydroxy-L-phenylalanine carboxy-lyase (rxn01499_c), EC 4.1.1.25, 4.1.1.28
   H+ + L-Dopa <-> CO2 + Dopamine  (cytosol)
   Genes: 2042043_._3_._peg_._1103

3. 4-Hydroxyphenylpyruvate:oxygen oxidoreductase (decarboxylating) (rxn00033_c), EC 1.2.3.13
   O2 + 2 p-hydroxyphenylpyruvate <-> 2 CO2 + 2 4-Hydroxyphenylacetate  (cytosol)
   Genes: 2042043_._3_._peg_._359

4. 3,4-Dihydroxyphenylethyleneglycol:NAD+ oxidoreductase (rxn03333_c), EC 1.1.1.1
   NAD + 3,4-Dihydroxyphenylethyleneglycol <-> NADH + H+ + 3,4-Dihydroxymandelaldehyde  (cytosol)
   Genes: 2042043_._3_._peg_._1321